One subsystem of SRR9206004.asm1 (Gibbons-Lab/2021_microbiome_course_data), a genome-scale metabolic model of an organism or community that the file does not name: 32 reactions and 23 genes.
The model file names no subsystems; reactions are grouped by the subsystem or pathway that their identifiers have in BiGG, VMH, KEGG or MetaCyc, so a group may be only a fragment of its pathway.

- (S)-2-Acetolactate => 2-Oxo-3-hydroxyisovalerate in the cytosol. 2-Acetolactate methylmutase, encoded by k141_21_288.
- (R)-2,3-Dihydroxy-3-methylbutanoate + Nicotinamide adenine dinucleotide phosphate <=> 2-Oxo-3-hydroxyisovalerate + H+ + Nicotinamide adenine dinucleotide phosphate - reduced in the cytosol. (R)-2,3-Dihydroxy-3-methylbutanoate:NADP+ oxidoreductase, encoded by k141_21_288.
- 2 methylbutyraldehyde + H2O + Nicotinamide adenine dinucleotide <=> 2 methyl butanoic acid + 2 H+ + Nicotinamide adenine dinucleotide - reduced in the cytosol. 2 methylbutanal dehydrogenase acid forming, no gene assigned.
- (S)-2-Acetolactate + Thiamine diphosphate <=> Hydroxy ethyl Thiamin diphosphate + Pyruvate in the cytosol. Acetolactate synthase (EC 2.2.1.6), encoded by k141_21_292.
- O-Acetyl-L-serine + Reduced thioredoxin + Thiosulfate => Acetate + L-Cysteine + Sulfite + Oxidized thioredoxin + H+ in the cytosol. O3-Acetyl-L-serine acetate-lyase (adding hydrogen sulfide), encoded by k141_7_38.
- 2-Oxoglutarate + L-Cysteine => L-Glutamate + Mercaptopyruvate in the cytosol. Aspartate transaminase, encoded by k141_1_99.
- L-Alanine + H2O + Nicotinamide adenine dinucleotide => H+ + Nicotinamide adenine dinucleotide - reduced + Ammonium + Pyruvate in the cytosol. L-alanine dehydrogenase (EC 1.4.1.1), encoded by k141_39_138.
- 4-Phospho-L-aspartate + Nicotinamide adenine dinucleotide phosphate - reduced + H+ <=> L-Aspartate 4-semialdehyde + Nicotinamide adenine dinucleotide phosphate + Phosphate in the cytosol. Aspartate-semialdehyde dehydrogenase, encoded by k141_1_234.
- L-Aspartate 4-semialdehyde + H+ + Nicotinamide adenine dinucleotide phosphate - reduced + Putrescine => Carboxyspermidine + H2O + Nicotinamide adenine dinucleotide phosphate in the cytosol. Carboxyspermidine dehydrogenase (EC 1.5.1.43), encoded by k141_32_7.
- Carboxyspermidine + H+ => CO2 + Spermidine in the cytosol. Carboxynorspermidine decarboxylase (EC 4.1.1.96), encoded by k141_12_644.
- 2 ATP + L-Glutamine + H2O + Bicarbonate => 2 ADP + Carbamoyl phosphate + L-Glutamate + 2 H+ + Phosphate in the cytosol. Carbamoyl-phosphate synthase (glutamine-hydrolysing), encoded by k141_12_744 and k141_12_745.
- O-Acetyl-L-serine + L-Homocysteine => Acetate + L-Cystathionine + H+ in the cytosol. Cystathionine gamma-lyase, encoded by k141_39_261.
- D-Erythrose 4-phosphate + H2O + Phosphoenolpyruvate => 2-Dehydro-3-deoxy-D-arabino-heptonate 7-phosphate + Phosphate in the cytosol. 3-deoxy-D-arabino-heptulosonate 7-phosphate synthetase, encoded by k141_21_547.
- Acetyl-CoA + 2-Oxoglutarate + H2O + 2 H+ => Coenzyme A + 2 Hydroxybutane 1 2 4 tricarboxylate C7H7O7 in the cytosol. Homocitrate synthase, encoded by k141_36_2 or k141_36_6.
- 3-Carboxy-2-hydroxy-4-methylpentanoate + Nicotinamide adenine dinucleotide => (2S)-2-isopropyl-3-oxosuccinate + H+ + Nicotinamide adenine dinucleotide - reduced in the cytosol. 3-isopropylmalate dehydrogenase, encoded by k141_36_7.
- (2S)-2-isopropyl-3-oxosuccinate + H+ => 4-Methyl-2-oxopentanoate + CO2 in the cytosol. (2S)-2-isopropyl-3-oxosuccinate decarboxylation (spontaneous), no gene assigned.
- L-Arogenate + Oxaloacetate <=> L-Aspartate + Prephenate + H+ in the cytosol. L-Aspartate 2-oxoglutarate aminotransferase, encoded by k141_12_613.
- L-Aspartate + ATP + L-Citrulline => AMP + N(omega)-(L-Arginino)succinate + Diphosphate + H+ in the cytosol. Argininosuccinate synthase, reversible, encoded by k141_1_159.
- LL-2,6-Diaminoheptanedioate + 2-Oxoglutarate => L-Glutamate + H2O + H+ + 2,3,4,5-Tetrahydrodipicolinate in the cytosol. LL-diaminopimelate aminotransferase (EC 2.6.1.83), encoded by k141_12_754.
- L-Histidinol + Nicotinamide adenine dinucleotide => H+ + L-Histidinal + Nicotinamide adenine dinucleotide - reduced in the cytosol. L-Histidinol NAD oxidoreductase, encoded by k141_5_155.
- H2O + L-Histidinal + Nicotinamide adenine dinucleotide => 2 H+ + L-Histidine + Nicotinamide adenine dinucleotide - reduced in the cytosol. L-Histidinal NAD oxidoreductase, encoded by k141_5_155.
- H2O + 1-(5-Phosphoribosyl)-ATP => Diphosphate + 1-(5-Phosphoribosyl)-AMP + H+ in the cytosol. Phosphoribosyl-ATP pyrophosphatase, encoded by k141_5_286.
- 2-Methylbutanoyl-CoA + Phosphate => 2 methylbutanoyl p + Coenzyme A in the cytosol. 2 oxobutanoyl coa phosphotransacetylation, encoded by k141_1_200.
- 2 methylbutanoyl p + ADP => 2 methyl butanoic acid + ATP in the cytosol. 2 methylbutanoyl p acyl kinase, encoded by k141_1_199.
- Isovaleryl-CoA + Phosphate => Coenzyme A + Isovaleryl phosphate in the cytosol. Isovaleryl coa phosphotransacetylation, encoded by k141_1_200.
- ADP + Isovaleryl phosphate => 3 methylbutanoic acid + ATP in the cytosol. Isovaleryl p acyl kinase, encoded by k141_1_199.
- Isobutyryl-CoA + Phosphate => Coenzyme A + Isobutyryl phosphate in the cytosol. Isobutyryl phosphotransacetylase, encoded by k141_1_200.
- ADP + Isobutyryl phosphate => 2 methylpropanoic acid + ATP in the cytosol. Isobutyryl p acyl kinase, encoded by k141_1_199.
- 2 methylpropanoic acid [cytosol] + H+ [cytosol] <=> 2 methylpropanoic acid [extracellular space] + H+ [extracellular space]. 2 methylpropanoic acid transport H symport, no gene assigned.
- H2O + L-Threonine O-3-phosphate <=> Phosphate + L-Threonine in the cytosol. Phospho-threonine phosphatase, no gene assigned.
- ATP + Shikimate => ADP + Shikimate 5-phosphate + H+ in the cytosol. Shikimate kinase, encoded by k141_1_446.
- L-Homoserine + O-Phospho-L-serine => O-Phospho-L-homoserine + L-Serine in the cytosol. Phosphoserine:homoserine phosphotransferase, no gene assigned.

Genes: k141_21_288, k141_1_199, k141_21_292, k141_7_38, k141_39_138, k141_1_159, k141_1_234, k141_1_99, k141_12_744, k141_12_745, k141_12_644, k141_32_7, k141_39_261, k141_21_547, k141_36_2, k141_36_6, k141_36_7, k141_12_613, k141_12_754, k141_5_155, k141_5_286, k141_1_200, k141_1_446

Subsystem: Amino Acid Metabolism